Published model iNJ661m: Arginine and proline metabolism
Organism: Mycobacterium tuberculosis H37Rv
31 reactions and 22 genes.
The model file names no subsystems; reactions are grouped by the subsystem or pathway that their identifiers have in BiGG, VMH, KEGG or MetaCyc, so a group may be only a fragment of its pathway.

reaction | equation | compartment | EC | gene rule | PMID
ABTA: 4 aminobutyrate transaminase | 4-Aminobutanoate + 2-Oxoglutarate → L-Glutamate + Succinic-semialdehyde | cytoplasm | 2.6.1.19 | gabT [Rv2589] or lat [Rv3290c] | -
ACGS: N acetylglutamate synthase | Acetyl-CoA + L-Glutamate → N-Acetyl-L-glutamate + Coenzyme-A + H | cytoplasm | 2.3.1.1 | argJ [Rv1653] | -
ACGK: acetylglutamate kinase | N-Acetyl-L-glutamate + ATP → N-Acetyl-L-glutamyl-5-phosphate + ADP | cytoplasm | 2.7.2.8 | argB [Rv1654] | -
AGPR: N acetyl g glutamyl phosphate reductase | N-Acetyl-L-glutamate-5-semialdehyde + Nicotinamide-adenine-dinucleotide-phosphate + Phosphate ⇌ N-Acetyl-L-glutamyl-5-phosphate + H + Nicotinamide-adenine-dinucleotide-phosphate-reduced | cytoplasm | 1.2.1.38 | argC [Rv1652] | -
G5SD: glutamate 5 semialdehyde dehydrogenase | L-Glutamate-5-phosphate + H + Nicotinamide-adenine-dinucleotide-phosphate-reduced → L-Glutamate-5-semialdehyde + Nicotinamide-adenine-dinucleotide-phosphate + Phosphate | cytoplasm | 1.2.1.41 | proA [Rv2427c] | -
G5SADs: L glutamate 5 semialdehyde dehydratase spontaneous | L-Glutamate-5-semialdehyde → 1-Pyrroline-5-carboxylate + H2O + H | cytoplasm | - | - | -
P5CD: 1 pyrroline 5 carboxylate dehydrogenase | 1-Pyrroline-5-carboxylate + 2 H2O + Nicotinamide-adenine-dinucleotide → L-Glutamate + H + Nicotinamide-adenine-dinucleotide-reduced | cytoplasm | 1.2.1.88, 1.5.1.12 | rocA [Rv1187] or rocA [Rv1187] or rocA [Rv1187] or rocA [Rv1187] | -
ACOTA: acetylornithine transaminase | N2-Acetyl-L-ornithine + 2-Oxoglutarate ⇌ N-Acetyl-L-glutamate-5-semialdehyde + L-Glutamate | cytoplasm | 2.6.1.11 | argD [Rv1655] | -
GLU5K: glutamate 5 kinase | ATP + L-Glutamate → ADP + L-Glutamate-5-phosphate | cytoplasm | 2.7.2.11 | proB [Rv2439c] | -
G5SD2: glutamate 5 semialdehyde dehydrogenase | L-Glutamate-5-phosphate + H + Nicotinamide-adenine-dinucleotide-reduced → L-Glutamate-5-semialdehyde + Nicotinamide-adenine-dinucleotide + Phosphate | cytoplasm | 1.2.1.41 | proA [Rv2427c] | -
SGSAD: Succinylglutamic semialdehyde dehydrogenase | H2O + Nicotinamide-adenine-dinucleotide + N2-Succinyl-L-glutamate-5-semialdehyde → 2 H + Nicotinamide-adenine-dinucleotide-reduced + N2-Succinyl-L-glutamate | cytoplasm | 1.2.1.71 | - | -
P5CRx: pyrroline 5 carboxylate reductase | 1-Pyrroline-5-carboxylate + 2 H + Nicotinamide-adenine-dinucleotide-reduced → Nicotinamide-adenine-dinucleotide + L-Proline | cytoplasm | 1.5.1.2, 1.5.99.8 | proC [Rv0500] | -
SSALx: succinate semialdehyde dehydrogenase NAD | H2O + Nicotinamide-adenine-dinucleotide + Succinic-semialdehyde → 2 H + Nicotinamide-adenine-dinucleotide-reduced + Succinate | cytoplasm | 1.2.1.16, 1.2.1.24 | gabD1 [Rv0234c] and gabD2 [Rv1731] | -
PROD2: Proline dehydrogenase | Flavin-adenine-dinucleotide-oxidized + L-Proline → 1-Pyrroline-5-carboxylate + Flavin-adenine-dinucleotide-reduced + H | cytoplasm | 1.5.-.-, 1.5.99.8 | Rv1188 | -
P5CR: pyrroline 5 carboxylate reductase | 1-Pyrroline-5-carboxylate + 2 H + Nicotinamide-adenine-dinucleotide-phosphate-reduced → Nicotinamide-adenine-dinucleotide-phosphate + L-Proline | cytoplasm | 1.5.1.2 | proC [Rv0500] | -
SSALy: succinate semialdehyde dehydrogenase NADP | H2O + Nicotinamide-adenine-dinucleotide-phosphate + Succinic-semialdehyde → 2 H + Nicotinamide-adenine-dinucleotide-phosphate-reduced + Succinate | cytoplasm | 1.2.1.16, 1.2.1.79 | gabD1 [Rv0234c] or gabD2 [Rv1731] or (gabD1 [Rv0234c] and gabD2 [Rv1731]) | -
SGDS: Succinylglutamate desuccinylase | H2O + N2-Succinyl-L-glutamate → L-Glutamate + Succinate | cytoplasm | 3.5.1.96 | - | -
ACODA: acetylornithine deacetylase | N2-Acetyl-L-ornithine + H2O → Acetate + Ornithine | cytoplasm | 3.5.1.14, 3.5.1.16 | - | -
OCBT: ornithine carbamoyltransferase | Carbamoyl-phosphate + Ornithine ⇌ L-Citrulline + H + Phosphate | cytoplasm | 2.1.3.3 | argF [Rv1656] | -
ARGSS: argininosuccinate synthase | L-Aspartate + ATP + L-Citrulline → AMP + N-omega-L-Arginino-succinate + H + Diphosphate | cytoplasm | 6.3.4.5 | argG [Rv1658] | -
ARGSL: argininosuccinate lyase | N-omega-L-Arginino-succinate ⇌ L-Arginine + Fumarate | cytoplasm | 4.3.2.1 | argH [Rv1659] | -
ARGDC: arginine decarboxylase | L-Arginine + H → Agmatine + CO2 | cytoplasm | 4.1.1.19 | Rv2531c | -
AGMT: agmatinase | Agmatine + H2O → Putrescine + Urea | cytoplasm | 3.5.3.11 | - | -
SPMS: spermidine synthase | S-Adenosylmethioninamine + Putrescine → 5-Methylthioadenosine + H + Spermidine | cytoplasm | 2.5.1.16 | speE [Rv2601] | -
MTAN: methylthioadenosine nucleosidase | 5-Methylthioadenosine + H2O → 5-Methylthio-D-ribose + Adenine | cytoplasm | 3.2.2.16, 3.2.2.9 | mtn [Rv0091] | -
AST: Arginine succinyltransferase | L-Arginine + Succinyl-CoA → Coenzyme-A + H + N2-Succinyl-L-arginine | cytoplasm | 2.3.1.109 | - | -
SADH: Succinylarginine dihydrolase | 2 H2O + 2 H + N2-Succinyl-L-arginine → CO2 + 2 Ammonium + N2-Succinyl-L-ornithine | cytoplasm | 3.5.3.23 | - | -
SOTA: Succinylornithine transaminase | 2-Oxoglutarate + N2-Succinyl-L-ornithine → L-Glutamate + N2-Succinyl-L-glutamate-5-semialdehyde | cytoplasm | 2.6.1.81 | - | -
ORNTA: ornithine transaminase | 2-Oxoglutarate + Ornithine → L-Glutamate-5-semialdehyde + L-Glutamate | cytoplasm | 2.6.1.13 | Rv2321c and Rv2322c | -
ADMDCr: Adenosylmethionine decarboxylase | S-Adenosyl-L-methionine + H ⇌ S-Adenosylmethioninamine + CO2 | cytoplasm | - | - | -
CBPS: carbamoyl phosphate synthase glutamine hydrolysing | 2 ATP + L-Glutamine + H2O + Bicarbonate → 2 ADP + Carbamoyl-phosphate + L-Glutamate + 2 H + Phosphate | cytoplasm | 6.3.5.5 | carA [Rv1383] | -

Genes: gabT, lat, argB, argJ, argD, argC, Rv2531c, argH, argG, carA, proA, proB, mtn, argF, Rv2321c, Rv2322c, rocA, proC, Rv1188, speE, gabD1, gabD2